One subsystem of 1916228.0 (lanl/friendlyNets), a genome-scale metabolic model of Candidatus Gastranaerophilales bacterium HUM_7: 3 reactions.
The model file names no subsystems; reactions are grouped by the subsystem or pathway that their identifiers have in BiGG, VMH, KEGG or MetaCyc, so a group may be only a fragment of its pathway.

reaction | equation | compartment | EC | gene rule | PMID
rxn42332_c0 | (2R)-2-azaniumyl-4-{[(2R)-2-azaniumyl-2-carboxylatoethyl]sulfanyl}butanoate -> Homocysteine + Dehydroalanine | cytosol | - | - | -
rxn41492_c0 | Dehydroalanine -> 2-iminiopropanoate | cytosol | - | - | -
rxn44493_c0 | H2O + 2-iminiopropanoate -> NH3 + Pyruvate | cytosol | - | - | -

Subsystem: L-methionine biosynthesis I